281310.6 (emmamglass/PATHGENN): Alanine, aspartate and glutamate metabolism
Organism: Haemophilus influenzae 86-028NP
13 reactions and 14 genes.
The model file names no subsystems; reactions are grouped by the subsystem or pathway that their identifiers have in BiGG, VMH, KEGG or MetaCyc, so a group may be only a fragment of its pathway.
Gene identifiers with a prefix, such as hgn:E6W36_08880, appear to be sequence matches in KEGG and can belong to other species.

1. 2-Oxosuccinamate amidohydrolase, EC 3.5.1.-, 3.5.1.3
   2-Oxosuccinamate + H2O <-> NH3 + Oxaloacetate  (cytosol)
   Genes: hgn:E6W36_08880

2. 2-oxoglutarate-glutamate aminotransferase, EC 2.6.1.1
   2-Oxoglutarate + L-Aspartate <-> L-Glutamate + Oxaloacetate  (cytosol)
   Genes: hit:NTHI1423

3. Glucosamine--Fructose-6-Phosphate Aminotransferase (Isomerizing), EC 2.6.1.16
   L-Glutamine + D-fructose-6-phosphate <-> L-Glutamate + D-Glucosamine phosphate  (cytosol)
   Genes: hit:NTHI0553 or lgs:LEGAS_1188

4. ALT, EC 2.6.1.2
   2-Oxoglutarate + L-Alanine <-> Pyruvate + L-Glutamate  (cytosol)
   Genes: hit:NTHI0395 or lhk:LHK_02491

5. Glutamate-Ammonia Ligase, EC 6.3.1.2
   ATP + NH3 + L-Glutamate -> ADP + Phosphate + L-Glutamine + H+  (cytosol)
   Genes: hit:NTHI1036

6. GLUN, EC 3.5.1.2, 3.5.1.38, 6.3.5.4
   H2O + L-Glutamine -> NH3 + L-Glutamate  (cytosol)
   Genes: haxi:HAALTHF_04080n

7. Glutamate Dehydrogenase 2, EC 1.4.1.3, 1.4.1.4
   H2O + NADP + L-Glutamate <-> NADPH + NH3 + 2-Oxoglutarate + H+  (cytosol)
   Genes: hit:NTHI0283

8. 2-Oxoglutaramate amidohydrolase, EC 3.5.1.-, 3.5.1.111, 3.5.1.3
   2-Oxoglutaramate + H2O <-> NH3 + 2-Oxoglutarate  (cytosol)
   Genes: hgn:E6W36_08880

9. ASNN, EC 3.5.1.1, 3.5.1.38
   L-Asparagine + H2O -> NH3 + L-Aspartate  (cytosol)
   Genes: frc:KX01_641

10. L-Aspartate ammonia-lyase, EC 3.5.1.38, 4.3.1.1
   L-Aspartate <-> NH3 + Fumarate  (cytosol)
   Genes: hit:NTHI0660

11. 2-(Nomega-L-arginino)succinate arginine-lyase (fumarate-forming), EC 4.3.2.1
   L-Argininosuccinate <-> L-Arginine + Fumarate  (cytosol)
   Genes: hit:NTHI0975

12. L-Aspartate:ammonia ligase (AMP-forming), EC 6.3.1.1, 6.3.5.4
   ATP + NH3 + L-Aspartate -> PPi + AMP + 2 H+ + L-Asparagine  (cytosol)
   Genes: hit:NTHI0692

13. ARGSS, EC 6.3.4.5
   ATP + L-Aspartate + Citrulline -> L-Argininosuccinate + PPi + AMP + 2 H+  (cytosol)
   Genes: hit:NTHI2034

Genes: hit:NTHI0553, lgs:LEGAS_1188, hit:NTHI0395, lhk:LHK_02491, hit:NTHI1036, frc:KX01_641, hit:NTHI1423, hit:NTHI0660, hit:NTHI0283, hit:NTHI0692, haxi:HAALTHF_04080n, hit:NTHI2034, hgn:E6W36_08880, hit:NTHI0975